# Cardiolipin Biosynthesis CL(14:0/20:4(5Z,8Z,11Z,14Z)/18:4(6Z,9Z,12Z,15Z)/18:0) (SMP0202135)

Organism: Homo sapiens
Category: Metabolic

## Summary
Cardiolipin (CL) is an important component of the inner mitochondrial membrane where it constitutes about 20% of the total lipid composition. It is essential for the optimal function of numerous enzymes that are involved in mitochondrial energy metabolism (Wikipedia). Cardiolipin biosynthesis occurs mainly in the mitochondria, but there also exists an alternative synthesis route for CDP-diacylglycerol that takes place in the endoplasmic reticulum. This second route may supplement this pathway. All membrane-localized enzymes are coloured dark green in the image. First, dihydroxyacetone phosphate (or glycerone phosphate) from glycolysis is used by the cytosolic enzyme glycerol-3-phosphate dehydrogenase [NAD(+)] to synthesize sn-glycerol 3-phosphate. Second, the mitochondrial outer membrane enzyme glycerol-3-phosphate acyltransferase esterifies an acyl-group to the sn-1 position of sn-glycerol 3-phosphate to form 1-acyl-sn-glycerol 3-phosphate (lysophosphatidic acid or LPA). Third, the enzyme 1-acyl-sn-glycerol-3-phosphate acyltransferase converts LPA into phosphatidic acid (PA or 1,2-diacyl-sn-glycerol 3-phosphate) by esterifying an acyl-group to the sn-2 position of the glycerol backbone. PA is then transferred to the inner mitochondrial membrane to continue cardiolipin synthesis. Fourth, magnesium-dependent phosphatidate cytidylyltransferase catalyzes the conversion of PA into CDP-diacylglycerol. Fifth, CDP-diacylglycerol--glycerol-3-phosphate 3-phosphatidyltransferase synthesizes phosphatidylglycerophosphate (PGP). Sixth, phosphatidylglycerophosphatase and protein-tyrosine phosphatase dephosphorylates PGP to form phosphatidylglycerol (PG). Last, cardiolipin synthase catalyzes the synthesis of cardiolipin by transferring a phosphatidyl group from a second CDP-diacylglycerol to PG. It requires a divalent metal cation cofactor.

## Reactions among these elements
1. Dihydroxyacetone phosphate + NADH => Glycerol 3-phosphate + NAD; catalyst: Glycerol-3-phosphate dehydrogenase [NAD(+)], cytoplasmic (GPD1)
2. CDP-DG(14:0/20:4(5Z,8Z,11Z,14Z)) + Glycerol 3-phosphate => PGP(14:0/20:4(5Z,8Z,11Z,14Z)) + Cytidine monophosphate; catalyst: CDP-diacylglycerol--glycerol-3-phosphate 3-phosphatidyltransferase, mitochondrial
3. Tetradecanoyl-CoA  + Glycerol 3-phosphate => Coenzyme A + LysoPA(14:0/0:0); catalyst: Glycerol-3-phosphate acyltransferase (GPAM), glycerol-3-phosphate acyltransferase
4. LysoPA(14:0/0:0) + Arachidonyl-CoA => Coenzyme A + PA(14:0/20:4(5Z,8Z,11Z,14Z)); catalyst: 1-Acyl-sn-glycerol-3-phosphate acyltransferase epsilon

## Proteins
Glycerol-3-phosphate dehydrogenase [NAD(+)], cytoplasmic (GPD1, P21695); 1-Acyl-sn-glycerol-3-phosphate acyltransferase epsilon (AGPAT5, Q9NUQ2); Phosphatidate cytidylyltransferase 2 (CDS2, O95674); CDP-diacylglycerol--glycerol-3-phosphate 3-phosphatidyltransferase, mitochondrial (PGS1, Q32NB8); Phosphatidylglycerophosphatase and protein-tyrosine phosphatase 1 (PTPMT1, Q8WUK0); Cardiolipin synthase (CRLS1, Q9UJA2); Glycerol-3-phosphate acyltransferase

## Genes in the diagram
GPAM

## Metabolites
Arachidonyl-CoA; CDP-DG(14:0/20:4(5Z,8Z,11Z,14Z)); Coenzyme A; Cytidine monophosphate; Cytidine triphosphate; Dihydroxyacetone phosphate; Glycerol 3-phosphate; Hydrogen Ion; LysoPA(14:0/0:0); NAD; NADH; PA(14:0/20:4(5Z,8Z,11Z,14Z)); PG(16:0/16:0); PGP(14:0/20:4(5Z,8Z,11Z,14Z)); Phosphate; Pyrophosphate; Tetradecanoyl-CoA ; Water

## References
PMID 16678169, PMID 21173190, PMID 22409430, PMID 18238778, PMID 16460752, PMID 24549054, PMID 7772607, PMID 14702039, PMID 17974005